Exchange and demand reactions in an organism or community that the file does not name
Subsystem of bin27.fa_assembly.RAST.mdl (vicru93/Community-scale-metabolic-modelling-in-AD), a genome-scale metabolic model of an organism or community that the file does not name. It holds 90 reactions.

Boundary reactions, extracellular space, both ways: CoA; L-Valine; D-Methionine; H2; Mn2+; Sulfate; Gly-Tyr; Gly-Met; ala-L-glu-L; L-Methionine S-oxide; (R)-1,2-Propanediol; MTTL; Pyruvate; K+; L-Proline; gly-glu-L; Pb; O2; L-Leucine; L-alanylglycine; Mg; Succinate; L-Glutamate; Gly-Phe; Fe2+; Maltose; Citrate; N2; H2S2O3; S-Adenosyl-L-methionine; Tetrathionate; ABEE; Gly-Cys; Fe(III)dicitrate; Phosphate; Ni2+; Oxalate; Zn2+; Ethanol; Cys-Gly; Fumarate; met-L-ala-L; AMP; gly-asn-L; Adenosine 3-5-bisphosphate; PAN; NH3; Ala-Leu; Hg2+; L-Isoleucine; Acetaldehyde; D-Lactate; L-Lysine; ala-L-asp-L; L-methionine R-oxide; fe3; Cbl; Gly-Leu; Ala-Gln; Folate; Fe-enterochlin; CO2; Cu2+; L-Tryptophan; Ala-His; gly-pro-L; Co2+; L-Methionine; gly-asp-L; Cd2+; Enterobactin; ala-L-Thr-L; Molybdate; Cl-; GMP; Methane; Formate; H+; Ala-Ala; Gly-Gln; Vitamin B12; Calomide; H2O; Na+; Sulfite; D-Glucose; L-Tyrosine; Acetate.

Boundary reactions, cytosol, leaves the system: Biomass; glycogen(n-1).